# O-Antigen repeat unit biosynthesis - Salmonella enterica subsp. enterica serovar Typhi CT18
KEGG pathway sty00542
Organism: Salmonella enterica subsp. enterica serovar Typhi CT18 (Prokaryotes > Bacteria > Enterobacteria > Salmonella)
The steps and any description are KEGG's general ones. This genome's genes are matched to them by orthology.
Class: Metabolism > Glycan biosynthesis and metabolism

O-antigen is a repetitive glycan polymer synthesized as the most variable part in the lipopolysaccharide (LPS) biosynthesis (map00541). Structural diversity of O-antigen repeat units results from genetic diversity as summarized here for completely sequenced Escherichia coli genomes, many of which are for pathogenic strains.

## Genes
* rfe (STY3637): undecaprenyl-phosphate alpha-N-acetylglucosaminyltransferase [K02851; EC 2.7.8.33, 2.7.8.35]
